UDP-N-acetylmuramoyl-pentapeptide biosynthesis III (meso-diaminopimelate containing) in an organism or community that the file does not name
Subsystem of MGYG000308428.gff (ParkinsonLab/ChickenGIT_modeling), a genome-scale metabolic model of an organism or community that the file does not name. It holds 8 reactions and 7 genes.

reaction | equation | compartment | EC | gene rule | PMID
rxn00461_c0: Phosphoenolpyruvate:UDP-N-acetyl-D-glucosamine 1-carboxyvinyl-transferase | Phosphoenolpyruvate + UDP-N-acetylglucosamine -> Phosphate + UDP-N-acetylglucosamine enolpyruvate | cytosol | 2.5.1.7 | MGYG000308428_63_2766_4028 | -
rxn02284_c0: UDP-N-acetylmuramate:NADP+ oxidoreductase | H+ + NADH + UDP-N-acetylglucosamine enolpyruvate -> NAD + UDP-MurNAc | cytosol | 1.3.1.98, 1.1.1.158 | MGYG000308428_75_19209_18319 | -
rxn02286_c0: UDP-N-acetylmuramate:L-alanine ligase (ADP-forming) | ATP + L-Alanine + UDP-MurNAc -> Phosphate + H+ + ADP + UDP-N-acetylmuramoyl-L-alanine | cytosol | 6.3.2.8 | MGYG000308428_4_4276_2909 | -
rxn02285_c0: UDP-N-acetylmuramate:NADP+ oxidoreductase | H+ + NADPH + UDP-N-acetylglucosamine enolpyruvate -> NADP + UDP-MurNAc | cytosol | 1.3.1.98, 1.1.1.158 | MGYG000308428_75_19209_18319 | -
rxn00851_c0: D-AlanineD-Alanine ligase (ADP-forming) | ATP + 2 D-Alanine -> Phosphate + H+ + ADP + Ala-Ala | cytosol | 6.3.2.4 | MGYG000308428_44_51490_50459 | -
rxn03140_c0: UDP-N-acetylmuramoyl-L-alanyl-D-glutamyl-L-lysine:alanyl-D-alanine ligase (ADP-forming) | ATP + Ala-Ala + UDP-N-acetylmuramoyl-L-alanyl-D-glutamyl-L-lysine -> Phosphate + H+ + ADP + UDP-N-acetylmuramoyl-L-alanyl-D-glutamyl-L-lysyl-D-alanyl-D-alanine | cytosol | 6.3.2.10 | MGYG000308428_68_3211_1949 | -
rxn03164_c0: UDP-N-acetylmuramoyl-L-alanyl-D-glutamyl-meso-2,6-diaminoheptanedioate:D-alanyl-D-alanine ligase(ADP-forming) | ATP + Ala-Ala + UDP-N-acetylmuramoyl-L-alanyl-D-gamma-glutamyl-meso-2-6-diaminopimelate -> Phosphate + H+ + ADP + UDP-N-acetylmuramoyl-L-alanyl-D-glutamyl-6-carboxy-L-lysyl-D-alanyl- D-alanine | cytosol | 6.3.2.10 | MGYG000308428_68_3211_1949 | -
rxn02011_c0: UDP-N-acetylmuramoyl-L-alanyl-D-glutamate:(L)-meso-2,6-diaminoheptanedioate gamma-ligase (ADP-forming) | ATP + UDP-N-acetylmuramoyl-L-alanyl-D-glutamate + meso-2,6-Diaminopimelate -> Phosphate + H+ + ADP + UDP-N-acetylmuramoyl-L-alanyl-D-gamma-glutamyl-meso-2-6-diaminopimelate | cytosol | 6.3.2.13 | MGYG000308428_49_1601_237 or MGYG000308428_71_16668_15358 | -

Genes: MGYG000308428_63_2766_4028, MGYG000308428_44_51490_50459, MGYG000308428_49_1601_237, MGYG000308428_71_16668_15358, MGYG000308428_75_19209_18319, MGYG000308428_4_4276_2909, MGYG000308428_68_3211_1949